One subsystem of Path2Models BMID000000142379, a genome-scale metabolic model of Pan paniscus: 37 reactions and 20 genes.
The model assigns no subsystems; reactions are grouped by the KEGG pathway of their KEGG reaction, so a group may be only a fragment of its pathway. Arrows are two-way because the pipeline did not curate directions.

reaction | equation | compartment | EC | gene rule | PMID
R07486 | 2 H(+) + 5-dehydroavenasterol <-> avenasterol | intracellular | 1.14.21.6, 1.3.3.- | SC5D | -
delta8,24-Cholestadien-3beta-ol delta7-delta8-isomerase | 5alpha-cholesta-7,24-dien-3beta-ol <-> zymosterol | intracellular | 1.1.1.53, 5.3.3.1, 5.3.3.5 | EBP | -
R07498 | H(+) + zymosterol + NADPH <-> 5alpha-cholest-8-en-3beta-ol + NADP(+) | intracellular | 1.3.1.72 | DHCR24 | -
Cholesterol:NADP+ delta7-oxidoreductase | H(+) + NADPH + cholesta-5,7-dien-3beta-ol <-> cholesterol + NADP(+) | intracellular | 1.3.1.21 | DHCR7 | -
Cholesterol:NAD+ delta7-oxidoreductase | H(+) + NADH(2-) + cholesta-5,7-dien-3beta-ol <-> cholesterol + NAD(+) | intracellular | 1.3.1.21 | DHCR7 | -
cholesterol:NADP+ Delta24-oxidoreductase | H(+) + NADPH + desmosterol <-> cholesterol + NADP(+) | intracellular | 1.3.1.72 | DHCR24 | -
cholesterol ester acylhydrolase | H2O + cholesterol ester <-> cholesterol + fatty acid anion | intracellular | 3.1.1.13 | CEL or LIPA | -
Acyl-CoA:cholesterol O-acyltransferase | cholesterol + acyl-CoA <-> CoA + cholesterol ester | intracellular | 2.3.1.26 | SOAT1 or SOAT2 | -
5alpha-cholest-7-en-3beta-ol, NADPH:oxygen 5-oxidoreductase | 2 H2O + NADP(+) + cholesta-5,7-dien-3beta-ol <-> H(+) + dioxygen + NADPH + 5alpha-cholest-7-en-3beta-ol | intracellular | 1.14.21.6, 1.3.3.2 | SC5D | -
5alpha-cholest-7-en-3beta-ol, NADH:oxygen 5-oxidoreductase | 2 H2O + cholesta-5,7-dien-3beta-ol + NAD(+) <-> H(+) + NADH(2-) + dioxygen + 5alpha-cholest-7-en-3beta-ol | intracellular | 1.14.21.6 | SC5D | -
5alpha-Cholest-7-en-3beta-ol delta7-delta8-isomerase | 5alpha-cholest-8-en-3beta-ol <-> 5alpha-cholest-7-en-3beta-ol | intracellular | 5.3.3.5 | EBP | -
lanosterol D24-reductase | H(+) + NADPH + 5alpha-cholesta-7,24-dien-3beta-ol <-> NADP(+) + 5alpha-cholest-7-en-3beta-ol | intracellular | 1.3.1.72 | DHCR24 | -
5alpha-cholest-7-en-3beta-ol, NAD(P)H:oxygen 5-oxidoreductase | H(+) + ergosta-5,7,24(28)-trien-3beta-ol + NADPH <-> NADP(+) + episterol | intracellular | 1.14.21.6 | SC5D | -
R07491 | episterol <-> ergosta-5,7,24(28)-trien-3beta-ol | intracellular | 1.14.21.6 | SC5D | -
R07492 | ergosta-5,7,24(28)-trien-3beta-ol <-> 24-methylenecholesterol | intracellular | 1.3.1.21 | DHCR7 | -
R07493 | H(+) + 24-methylenecholesterol + NADPH <-> campesterol + NADP(+) | intracellular | 1.3.1.72 | DHCR24 | -
R07507 | H(+) + NADPH + 7-dehydrodesmosterol <-> NADP(+) + cholesta-5,7-dien-3beta-ol | intracellular | 1.3.1.72 | DHCR24 | -
R07499 | H(+) + NADPH + 14-demethyllanosterol <-> NADP(+) + 4,4-dimethyl-5α-cholesta-8-en-3-β-ol | intracellular | 1.3.1.72 | DHCR24 | -
R07488 | H(+) + isofucosterol + NADPH <-> sitosterol + NADP(+) | intracellular | 1.3.1.70, 1.3.1.72 | DHCR24 | -
sterol,NADPH:oxygen oxidoreductase (14-methyl cleaving) | 4 H2O + formate + 3 NADP(+) + 4α-methyl-5α-ergosta-8,14,24(28)-trien-3β-ol <-> 2 H(+) + obtusifoliol + 3 dioxygen + 3 NADPH | intracellular | 1.14.13.70 | CYP51A1 | -
R07509 | 4 H2O + 4α-carboxy-4β-methyl-5α-cholesta-8,24-dien-3β-ol + 3 NADP(+) <-> 2 H(+) + 3 dioxygen + 3 NADPH + 14-demethyllanosterol | intracellular | 1.14.13.72 | FAXDC2 or MSMO1 | -
4,4-dimethyl-5a-cholesta-8,24-dien-3b-ol:NADP+ D14-oxidoreductase | H(+) + 4,4-dimethyl-5alpha-cholesta-8,14,24-trien-3beta-ol + NADPH <-> NADP(+) + 14-demethyllanosterol | intracellular | 1.3.1.70 | TM7SF2 | -
R07483 | H(+) + NADPH + 4α-methyl-5α-ergosta-8,14,24(28)-trien-3β-ol <-> NADP(+) + 4α-methyl-5α-ergosta-8,24-dien-3β-ol | intracellular | 1.3.1.70 | TM7SF2 | -
R07484 | 24-methylidenelophenol <-> 4α-methyl-5α-ergosta-8,24-dien-3β-ol | intracellular | 5.3.3.5 | EBP | -
R07494 | CO(2) + 3-dehydro-4-methylzymosterol + NADPH <-> 4α-carboxy-4β-methyl-5α-cholesta-8,24-dien-3β-ol + NADP(+) | intracellular | 1.1.1.170 | NSDHL | -
lanosterol delta24-reductase | H(+) + lanosterol + NADPH <-> 24,25-dihydrolanosterol + NADP(+) | intracellular | 1.3.1.72 | DHCR24 | -
Lanosterol,NADPH:oxygen oxidoreductase (14-methyl cleaving) | 2 H(+) + 3 dioxygen + lanosterol + 3 NADPH <-> 4,4-dimethyl-5alpha-cholesta-8,14,24-trien-3beta-ol + 4 H2O + formate + 3 NADP(+) | intracellular | 1.14.13.70 | CYP51A1 | -
4alpha-methylzymosterol:NADP+ 3-oxidoreductase | H(+) + 3-dehydro-4-methylzymosterol + NADPH <-> 4alpha-methylzymosterol + NADP(+) | intracellular | 1.1.1.270 | LOC100985156 | -
R03611 | H2O + NADP(+) + calcidiol <-> H(+) + calciol + dioxygen + NADPH | intracellular | 1.14.13.13, 1.14.13.159 | CYP2R1 | -
calcidiol,NADPH:oxygen oxidoreductase (1-hydroxylating) | H(+) + dioxygen + NADPH + calcidiol <-> calcitriol + H2O + NADP(+) | intracellular | 1.14.13.13 | CYP27B1 | -
calcitriol,NADPH:oxygen oxidoreductase (24-hydroxylating) | H2O + calcitetrol + NADP(+) <-> H(+) + calcitriol + dioxygen + NADPH | intracellular | 1.14.13.126 | CYP24A1 | -
calcidiol,NADPH:oxygen oxidoreductase (24-hydroxylating) | H2O + NADP(+) + (24R)-24,25-dihydroxycalciol <-> H(+) + dioxygen + NADPH + calcidiol | intracellular | 1.14.13.126 | CYP24A1 | -
squalene,NADPH:oxygen oxidoreductase (2,3-epoxidizing) | H(+) + squalene + dioxygen + NADPH <-> (S)-2,3-epoxysqualene + H2O + NADP(+) | intracellular | 1.14.13.132, 1.14.99.7 | SQLE | -
(S)-2,3-Epoxysqualene mutase (cyclizing, lanosterol-forming) | (S)-2,3-epoxysqualene <-> lanosterol | intracellular | 5.4.99.7 | LSS | -
presqualene-diphosphate diphosphate-lyase (reducing, squalene-forming) | H(+) + presqualene diphosphate + NADPH <-> diphosphate(3-) + squalene + NADP(+) | intracellular | 1.3.1.-, 1.3.1.96, 2.5.1.21 | FDFT1 | -
farnesyl-diphosphate:farnesyl-diphosphate farnesyltransferase | 2 Farnesyl diphosphate <-> diphosphate(3-) + presqualene diphosphate | intracellular | 2.5.1.-, 2.5.1.103, 2.5.1.21, 2.5.1.96 | FDFT1 | -
R07487 | 5-dehydroavenasterol <-> isofucosterol | intracellular | 1.3.1.21 | DHCR7 | -

Subsystem: Steroid biosynthesis